Geraniol degradation in Rhodothermus marinus SG0.5JP17-172
Subsystem of Path2Models BMID000000140808, a genome-scale metabolic model of Rhodothermus marinus SG0.5JP17-172. It holds 8 reactions and 3 genes.
The model assigns no subsystems; reactions are grouped by the KEGG pathway of their KEGG reaction, so a group may be only a fragment of its pathway. Arrows are two-way because the pipeline did not curate directions.

reaction | equation | compartment | EC | gene rule | PMID
3-hydroxy-5-methylhex-4-enoyl-CoA hydro-lyase | H2O + (2E)-5-methylhexa-2,4-dienoyl-CoA <=> 3-hydroxy-5-methylhex-4-enoyl-CoA | intracellular | 4.2.1.-, 4.2.1.17 | Rhom172_1527 | -
3-hydroxy-5-methylhex-4-enoyl-CoA:NAD+ oxidoreductase | H(+) + NADH(2-) + 5-methyl-3-oxo-4-hexenoyl-CoA <=> 3-hydroxy-5-methylhex-4-enoyl-CoA + NAD(+) | intracellular | 1.1.1.35 | Rhom172_1527 | -
R08087 | H2O + (R)-(+)-citronellal + NAD(+) <=> H(+) + H(+) + NADH(2-) + citronellate | intracellular | 1.2.1.- | Rhom172_0671 | -
R08096 | H2O + (S)-(-)-citronellal + NAD(+) <=> H(+) + H(+) + NADH(2-) + citronellate | intracellular | 1.2.1.- | Rhom172_0671 | -
alcohol dehydrogenase [NAD(P)+] | (R)-(+)-citronellol + NAD(+) <=> H(+) + NADH(2-) + (R)-(+)-citronellal | intracellular | 1.1.1.- | Rhom172_0671 | -
R08084 | H(+) + (R)-(+)-citronellal + NADPH <=> NADP(+) + (R)-(+)-citronellol | intracellular | 1.1.1.183 | Rhom172_0671 | -
alcohol dehydrogenase [NAD(P)+] | H(+) + NADH(2-) + (S)-(-)-citronellal <=> NAD(+) + (S)-(-)-citronellol | intracellular | 1.1.1.- | Rhom172_0671 | -
3-hydroxy-3-(4-methylpent-3-en-1-yl)glutaryl-CoA acetate-lyase (7-methyl-3-oxooct-6-enoyl-CoA-forming) | 4 H(+) + acetate + 7-methyl-3-oxooct-6-enoyl-CoA OK <=> 4 H(+) + 3-hydroxy-3-(4-methylpent-3-en-1-yl)glutaryl-CoA(5-) | intracellular | 4.1.3.26, 4.1.3.4 | Rhom172_2674 | -

Genes: Rhom172_1527, Rhom172_0671, Rhom172_2674